Cardiolipin Biosynthesis CL(22:5(7Z,10Z,13Z,16Z,19Z)/18:0/16:0/22:6(4Z,7Z,10Z,13Z,16Z,19Z)) (SMP0319414)

Organism: Mus musculus
Category: Metabolite Pathway / Metabolic

Description:
Cardiolipin (CL) is an important component of the inner mitochondrial membrane where it constitutes about 20% of the total lipid composition. It is essential for the optimal function of numerous enzymes that are involved in mitochondrial energy metabolism (Wikipedia). Cardiolipin biosynthesis occurs mainly in the mitochondria, but there also exists an alternative synthesis route for CDP-diacylglycerol that takes place in the endoplasmic reticulum. This second route may supplement this pathway. All membrane-localized enzymes are coloured dark green in the image. First, dihydroxyacetone phosphate (or glycerone phosphate) from glycolysis is used by the cytosolic enzyme glycerol-3-phosphate dehydrogenase [NAD(+)] to synthesize sn-glycerol 3-phosphate. Second, the mitochondrial outer membrane enzyme glycerol-3-phosphate acyltransferase esterifies an acyl-group to the sn-1 position of sn-glycerol 3-phosphate to form 1-acyl-sn-glycerol 3-phosphate (lysophosphatidic acid or LPA). Third, the enzyme 1-acyl-sn-glycerol-3-phosphate acyltransferase converts LPA into phosphatidic acid (PA or 1,2-diacyl-sn-glycerol 3-phosphate) by esterifying an acyl-group to the sn-2 position of the glycerol backbone. PA is then transferred to the inner mitochondrial membrane to continue cardiolipin synthesis. Fourth, magnesium-dependent phosphatidate cytidylyltransferase catalyzes the conversion of PA into CDP-diacylglycerol. Fifth, CDP-diacylglycerol--glycerol-3-phosphate 3-phosphatidyltransferase synthesizes phosphatidylglycerophosphate (PGP). Sixth, phosphatidylglycerophosphatase and protein-tyrosine phosphatase dephosphorylates PGP to form phosphatidylglycerol (PG). Last, cardiolipin synthase catalyzes the synthesis of cardiolipin by transferring a phosphatidyl group from a second CDP-diacylglycerol to PG. It requires a divalent metal cation cofactor.

Reactions among these elements:
1. Dihydroxyacetone phosphate + NADH => Glycerol 3-phosphate + NAD; catalysed by Glycerol-3-phosphate dehydrogenase [NAD(+)], cytoplasmic (Gpd1)
2. Clupanodonoyl-CoA + Glycerol 3-phosphate => Coenzyme A + LysoPA(22:5(7Z,10Z,13Z,16Z,19Z)/0:0); catalysed by Glycerol-3-phosphate acyltransferase (Gpam)
3. LysoPA(22:5(7Z,10Z,13Z,16Z,19Z)/0:0) + Stearoyl-CoA => PA(22:5(7Z,10Z,13Z,16Z,19Z)/18:0) + Coenzyme A; catalysed by 1-Acyl-sn-glycerol-3-phosphate acyltransferase epsilon (Agpat5)
4. Cytidine triphosphate + PA(22:5(7Z,10Z,13Z,16Z,19Z)/18:0) => Pyrophosphate + CDP-DG(22:5(7Z,10Z,13Z,16Z,19Z)/18:0); catalysed by Phosphatidate cytidylyltransferase 2 (Cds2)
5. CDP-DG(22:5(7Z,10Z,13Z,16Z,19Z)/18:0) + Glycerol 3-phosphate => PGP(22:5(7Z,10Z,13Z,16Z,19Z)/18:0) + Cytidine monophosphate; catalysed by CDP-diacylglycerol--glycerol-3-phosphate 3-phosphatidyltransferase, mitochondrial (Pgs1)

Proteins:
Glycerol-3-phosphate dehydrogenase [NAD(+)], cytoplasmic (Gpd1, P13707); Glycerol-3-phosphate dehydrogenase [NAD(+)], cytoplasmic (Gpd1, Q5DTS5); 1-Acyl-sn-glycerol-3-phosphate acyltransferase epsilon (Agpat5, Q9D1E8); 1-acyl-sn-glycerol-3-phosphate acyltransferase epsilon (Agpat5, Q8CGN6); Phosphatidate cytidylyltransferase 2 (Cds2, Q99L43); Phosphatidate cytidylyltransferase 2 (Cds2, Q6NSU1); CDP-diacylglycerol--glycerol-3-phosphate 3-phosphatidyltransferase, mitochondrial (Pgs1, Q8BHF7); CDP-diacylglycerol--glycerol-3-phosphate 3-phosphatidyltransferase, mitochondrial (Pgs1, Q8R4R7); Phosphatidylglycerophosphatase and protein-tyrosine phosphatase 1 (Ptpmt1, Q66GT5); Phosphatidylglycerophosphatase and protein-tyrosine phosphatase 1 (Ptpmt1, Q9D622); Glycerol-3-phosphate acyltransferase; Cardiolipin synthase

Genes in the diagram:
Gpam, Crls1

Metabolites:
CDP-DG(16:0/22:6(4Z,7Z,10Z,13Z,16Z,19Z)); CDP-DG(22:5(7Z,10Z,13Z,16Z,19Z)/18:0); Clupanodonoyl-CoA; Coenzyme A; Cytidine monophosphate; Cytidine triphosphate; Dihydroxyacetone phosphate; Glycerol 3-phosphate; Hydrogen Ion; LysoPA(22:5(7Z,10Z,13Z,16Z,19Z)/0:0); NAD; NADH; PA(22:5(7Z,10Z,13Z,16Z,19Z)/18:0); PG(16:0/16:0); PGP(22:5(7Z,10Z,13Z,16Z,19Z)/18:0); Phosphate; Pyrophosphate; Stearoyl-CoA; Water

References:
PMID 3027100, PMID 3755721, PMID 3015943, PMID 1721057, PMID 16682971, PMID 16141072